Aquifex aeolicus VF5 (ModelSEED/ProjectNotebooks): Glycine, serine and threonine metabolism
Organism: Aquifex aeolicus VF5
14 reactions and 17 genes.
The model file names no subsystems; reactions are grouped by the subsystem or pathway that their identifiers have in BiGG, VMH, KEGG or MetaCyc, so a group may be only a fragment of its pathway.

1. ATP:L-aspartate 4-phosphotransferase (rxn00337), EC 2.7.2.4
   ATP + L-Aspartate + H+ <=> ADP + 4-Phospho-L-aspartate  (cytosol)
   Genes: peg_800

2. L-Aspartate-4-semialdehyde:NADP+ oxidoreductase (phosphorylating) (rxn01643), EC 1.2.1.11
   NADPH + 4-Phospho-L-aspartate => Phosphate + L-Aspartate4-semialdehyde + NADP  (cytosol)
   Genes: peg_1299

3. L-Homoserine:NAD+ oxidoreductase (rxn01301), EC 1.1.1.3
   NAD + L-Homoserine <=> NADH + L-Aspartate4-semialdehyde + H+  (cytosol)
   Genes: peg_1258

4. L-Homoserine:NADP+ oxidoreductase (rxn01302), EC 1.1.1.3
   L-Homoserine + NADP <=> NADPH + L-Aspartate4-semialdehyde + H+  (cytosol)
   Genes: peg_1258

5. ATP:L-homoserine O-phosphotransferase (rxn01300), EC 2.7.1.39
   ATP + L-Homoserine <=> ADP + O-Phospho-L-homoserine  (cytosol)
   Genes: peg_911

6. O-Phospho-L-homoserine phospho-lyase (adding water) (rxn01069), EC 4.2.3.1, 4.2.99.2
   O-Phospho-L-homoserine + H2O => Phosphate + L-Threonine + H+  (cytosol)
   Genes: peg_439 or peg_315

7. L-threonine ammonia-lyase (rxn00737), EC 4.3.1.19
   L-Threonine => 2-Oxobutyrate + NH3  (cytosol)
   Genes: GAP

8. Aminoacetic acid:oxygen oxidoreductase (deaminating) (rxn00269), EC 1.4.3.19, 1.4.3.2, 1.4.3.3
   Glycine + O2 + H2O => Glyoxalate + H2O2 + NH3  (cytosol)
   Genes: peg_499

9. 3-Phospho-D-glycerate:NAD+ 2-oxidoreductase (rxn01101), EC 1.1.1.95
   NAD + 3-Phosphoglycerate <=> NADH + 3-Phosphonooxypyruvate + H+  (cytosol)
   Genes: peg_1324

10. dihydrolipoylprotein:NAD+ oxidoreductase (rxn06493), EC 1.8.1.4
   NAD + Dihydrolipolprotein <=> NADH + Lipoylprotein + H+  (cytosol)
   Genes: peg_771 or peg_772 or peg_1323 or peg_521

11. glycine:lipoylprotein oxidoreductase (decarboxylating and (rxn06377), EC 1.4.4.2
   Lipoylprotein + Glycine + H+ => CO2 + S-Aminomethyldihydrolipoylprotein  (cytosol)
   Genes: peg_772 or peg_1323

12. S-aminomethyldihydrolipoylprotein:(6S)-tetrahydrofolate (rxn06600), EC 2.1.2.10
   Tetrahydrofolate + S-Aminomethyldihydrolipoylprotein => 5-10-Methylenetetrahydrofolate + Dihydrolipolprotein + NH3  (cytosol)
   Genes: peg_1021 and peg_771

13. 5,10-Methylenetetrahydrofolate:glycine hydroxymethyltransferase (rxn00692), EC 2.1.2.1
   5-10-Methylenetetrahydrofolate + Glycine + H2O <=> L-Serine + Tetrahydrofolate  (cytosol)
   Genes: peg_351

14. L-Serine hydro-lyase (adding indoleglycerol-phosphate) (rxn01964), EC 4.2.1.20
   L-Serine + Indoleglycerol phosphate <=> L-Tryptophan + Glyceraldehyde3-phosphate + H2O  (cytosol)
   Genes: peg_498 and peg_1082

Genes: peg_771, peg_772, peg_1323, peg_521, GAP, peg_1299, peg_800, peg_439, peg_315, peg_351, peg_911, peg_1258, peg_498, peg_1082, peg_499, peg_1324, peg_1021